Glycerol and Glycerol-3-phosphate Uptake and Utilization in Bifidobacterium longum NCC2705
Subsystem of Bifidobacterium longum NCC2705 SEED model (ModelSEED/ProjectNotebooks), a genome-scale metabolic model of Bifidobacterium longum NCC2705. It holds 4 reactions and 2 genes.

- H2O + Glycerophosphoethanolamine ⇌ Glycerol-3-phosphate + Aminoethanol in the cytosol. sn-Glycero-3-phosphoethanolamine glycerophosphohydrolase (EC 3.1.4.2), encoded by peg.1184.
- NADP + Glycerol-3-phosphate ⇌ NADPH + H+ + Glycerone-phosphate in the cytosol. sn-Glycerol-3-phosphate:NADP+ 2-oxidoreductase (EC 1.1.1.94), encoded by peg.318.
- NAD + Glycerol-3-phosphate ⇌ NADH + H+ + Glycerone-phosphate in the cytosol. sn-Glycerol-3-phosphate:NAD+ 2-oxidoreductase (EC 1.1.1.8), encoded by peg.318.
- H2O + Glycerophosphocholine ⇌ Glycerol-3-phosphate + Choline in the cytosol. sn-Glycero-3-phosphocholine glycerophosphohydrolase (EC 3.1.4.2), encoded by peg.1184.

Genes: peg.1184, peg.318